irrev_iPiccel954_patched_WT_Air (pnnl/p_celeri_GEM): Reactions with no subsystem (part 1 of 10)
Organism: an organism or community that the file does not name
1524 reactions and 544 genes.

1. ATP_synthase (ATPSh), EC 3.6.3.14
   ADP [chloroplast] + 4 H+ [thylakoid lumen] + Phosphate [chloroplast] → ATP [chloroplast] + 4 H+ [chloroplast] + H2O [chloroplast]
   Genes: GENE4064825 and (GENE4064033 or GENE4068371 or GENE4066969) and GENE4062650 and NF and NF and NF and NF and NF and NF

2. versatile peroxidase (NanoG1602)
   Hydrogen peroxide + Reduced thioredoxin → 2 H2O + Oxidized thioredoxin  (cytosol)
   Genes: GENE4068581 or GENE4066996 or GENE4065471

3. very-long-chain 3-oxoacyl-CoA reductase (NanoG1180)
   Nicotinamide adenine dinucleotide phosphate - reduced + 3-Oxooctadecanoyl-CoA → Nicotinamide adenine dinucleotide phosphate + 3-Hydroxyoctadecanoyl-CoA  (cytosol)
   Genes: GENE4066909 or GENE4066909 or GENE4063653 or GENE4068036 or GENE4066909 or GENE4064924 or GENE4064127 or GENE4063790 or GENE4064129 or GENE4075385 or GENE4066204 or GENE4064130 or GENE4062058 or GENE4073460 or GENE4075389 or GENE4062057 or GENE4062056 or GENE4075386 or GENE4064127 or GENE4075389 or GENE4066204 or GENE4063790 or GENE4064130 or GENE4075385 or GENE4073460 or GENE4064129 or GENE4062057 or GENE4062058 or GENE4062056 or GENE4075386 or GENE4064127 or GENE4063790 or GENE4064130 or GENE4066204 or GENE4064129 or GENE4075389 or GENE4073460 or GENE4075385 or GENE4062057 or GENE4062058 or GENE4062056 or GENE4075386 or GENE4064127 or GENE4064127 or GENE4064129 or GENE4063790

4. very-long-chain (3R)-3-hydroxyacyl-[acyl-carrier protein] dehydratase (NanoG1184)
   3-Hydroxyoctadecanoyl-CoA → H2O + (2E)-Octadecenoyl-CoA  (cytosol)
   Genes: GENE4075745

5. 3-hydroxyisobutyrate dehydrogenase (NanoG0278)
   Nicotinamide adenine dinucleotide + (S)-3-Hydroxyisobutyrate → Nicotinamide adenine dinucleotide - reduced + (S)-Methylmalonate semialdehyde  (mitochondrion)
   Genes: GENE4062778 or GENE4062778 or GENE4062778 or GENE4062778 or NF

6. D-3-Amino-isobutanoate:pyruvate_aminotransferase,_mitochondrial (rev) (D3AIBTm2_REV)
   L-Alanine + (S)-Methylmalonate semialdehyde → D-3-Amino-isobutanoate + Pyruvate  (mitochondrion)

7. D-3-Amino-isobutanoate:pyruvate_aminotransferase,_mitochondrial (fwd) (D3AIBTm2_FWD)
   D-3-Amino-isobutanoate + Pyruvate → L-Alanine + (S)-Methylmalonate semialdehyde  (mitochondrion)

8. Pyruvate dehydrogenase complex (NanoG0421)
   Pyruvate + Nicotinamide adenine dinucleotide + Coenzyme A → CO2 + Nicotinamide adenine dinucleotide - reduced + Acetyl-CoA  (mitochondrion)
   Genes: (GENE4068884 or GENE4064501 or GENE4067650 or GENE4063594 or NF or GENE4065162 or GENE4063594 or GENE4067650 or GENE4066142 or GENE4066142 or GENE4065162 or GENE4068455 or GENE4067650 or GENE4063594) and (NF or GENE4067653 or GENE4066856 or GENE4062721 or GENE4065200 or GENE4066856 or GENE4067653 or GENE4065200 or GENE4062721) and (NF or GENE4062960 or GENE4066919 or GENE4066041 or GENE4062704 or GENE4066919 or GENE4062960 or GENE4066041 or GENE4066919 or GENE4062960 or GENE4066936 or GENE4066919 or GENE4062960 or NF or GENE4066919 or GENE4062960)

9. acetyl-coa c-acetyltransferase (NanoG0811)
   2 Acetyl-CoA → Coenzyme A + Acetoacetyl-CoA  (mitochondrion)
   Genes: GENE4067387 or GENE4067387

10. 3-Hydroxybutanoyl-CoA:NADP+ oxidoreductase, mitochondria (HBCO_nadp_m), EC 1.1.1.157, 1.1.1.35
   Acetoacetyl-CoA + Nicotinamide adenine dinucleotide phosphate - reduced → (S)-3-Hydroxybutanoyl-CoA + Nicotinamide adenine dinucleotide phosphate  (mitochondrion)
   Genes: GENE4066802

11. 3-hydroxyacyl-coa dehydrogenase (NanoG0810)
   Nicotinamide adenine dinucleotide + (S)-3-Hydroxybutanoyl-CoA → Nicotinamide adenine dinucleotide - reduced + Acetoacetyl-CoA  (mitochondrion)
   Genes: GENE4066802 or GENE4068585 or GENE4066802 or NF or NF or GENE4066802

12. Acetyl-CoA:CoA_antiporter,_mitochondrial (conv) (ACCOAtm_FWD)
   Acetyl-CoA [mitochondrion] + Coenzyme A [cytosol] → Acetyl-CoA [cytosol] + Coenzyme A [mitochondrion]
   Genes: GENE4065068

13. acetyl-coa c-acyltransferase (NanoG0826)
   Acetyl-CoA + Butanoyl-CoA → Coenzyme A + 3-Oxohexanoyl-CoA  (cytosol)
   Genes: GENE4065167 or GENE4067387 or GENE4064127 or GENE4063790 or GENE4064129 or GENE4075385 or GENE4066204 or GENE4064130 or GENE4062058 or GENE4073460 or GENE4075389 or GENE4062057 or GENE4062056 or GENE4075386 or GENE4064127 or GENE4075389 or GENE4066204 or GENE4063790 or GENE4064130 or GENE4075385 or GENE4073460 or GENE4064129 or GENE4062057 or GENE4062058 or GENE4062056 or GENE4075386 or GENE4064127 or GENE4063790 or GENE4064130 or GENE4066204 or GENE4064129 or GENE4075389 or GENE4073460 or GENE4075385 or GENE4062057 or GENE4062058 or GENE4062056 or GENE4075386 or NF or GENE4064127 or GENE4064127 or GENE4064129 or GENE4063790 or GENE4066802

14. 3-hydroxyacyl-CoA_dehydrogenase_(C6:0) (fwd) (HACD2c_FWD)
   3-Oxohexanoyl-CoA + Nicotinamide adenine dinucleotide - reduced → (S)-3-Hydroxyhexanoyl-CoA + Nicotinamide adenine dinucleotide  (cytosol)
   Genes: GENE4066802

15. enoyl-CoA_hydratase_(C6:0) (fwd) (ECOAH2c_FWD)
   (S)-3-Hydroxyhexanoyl-CoA → H2O + trans-Hex-2-enoyl-CoA  (cytosol)
   Genes: GENE4064092

16. enoyl-CoA_hydratase_(C6:0) (rev) (ECOAH2c_REV), EC 4.2.1.17
   H2O + trans-Hex-2-enoyl-CoA → (S)-3-Hydroxyhexanoyl-CoA  (cytosol)
   Genes: GENE4064092

17. 3-hydroxyacyl-CoA_dehydrogenase_(C6:0) (rev) (HACD2c_REV)
   (S)-3-Hydroxyhexanoyl-CoA + Nicotinamide adenine dinucleotide → 3-Oxohexanoyl-CoA + Nicotinamide adenine dinucleotide - reduced  (cytosol)
   Genes: GENE4066802

18. Acetyl-CoA:CoA_antiporter,_glyoxysomal (fwd) (ACCOAtx_FWD)
   Acetyl-CoA [cytosol] + Coenzyme A [peroxisome] → Acetyl-CoA [peroxisome] + Coenzyme A [cytosol]
   Genes: GENE4065068

19. Acetyl-CoA:CoA_antiporter,_glyoxysomal (rev) (ACCOAtx_REV)
   Acetyl-CoA [peroxisome] + Coenzyme A [cytosol] → Acetyl-CoA [cytosol] + Coenzyme A [peroxisome]
   Genes: GENE4065068

20. butanoyl-CoA:acetate_CoA_transferase (rev) (BCACT_REV)
   Acetyl-CoA + Butyrate (n-C4:0) → Acetate + Butanoyl-CoA  (cytosol)

21. acetate_transport_in_via_proton_symport (rev) (ACt_REV)
   Acetate [cytosol] → Acetate [extracellular space]

22. acetate_transport_in_via_proton_symport (fwd) (ACt_FWD)
   Acetate [extracellular space] → Acetate [cytosol]

23. butanoyl-CoA:acetate_CoA_transferase (fwd) (BCACT_FWD)
   Acetate + Butanoyl-CoA → Acetyl-CoA + Butyrate (n-C4:0)  (cytosol)

24. myristoyl-CoA:acetylCoA_C-myristoyltransferase (rev) (ACACT7c_REV)
   Acetyl-CoA + Tetradecanoyl-CoA (n-C14:0CoA) → 3-Oxohexadecanoyl-CoA + Coenzyme A  (cytosol)
   Genes: GENE4067387

25. 3-hydroxyacyl-CoA_dehydrogenase_(C16:0) (fwd) (HACD7_FWD)
   3-Oxohexadecanoyl-CoA + Nicotinamide adenine dinucleotide - reduced → (S)-3-Hydroxyhexadecanoyl-CoA + Nicotinamide adenine dinucleotide  (cytosol)
   Genes: GENE4066802 or GENE4068585 or NF

26. enoyl-CoA_hydratase_(C16:0) (fwd) (ECOAH7_FWD)
   (S)-3-Hydroxyhexadecanoyl-CoA → H2O + trans-Hexadec-2-enoyl-CoA  (cytosol)
   Genes: GENE4064092

27. enoyl-CoA_hydratase_(C16:0) (rev) (ECOAH7_REV), EC 4.2.1.17, 4.2.1.74
   H2O + trans-Hexadec-2-enoyl-CoA → (S)-3-Hydroxyhexadecanoyl-CoA  (cytosol)
   Genes: GENE4064092

28. 3-hydroxyacyl-CoA_dehydrogenase_(C16:0) (rev) (HACD7_REV), EC 1.1.1.211, 1.1.1.35
   (S)-3-Hydroxyhexadecanoyl-CoA + Nicotinamide adenine dinucleotide → 3-Oxohexadecanoyl-CoA + Nicotinamide adenine dinucleotide - reduced  (cytosol)
   Genes: GENE4066802 or GENE4068585 or NF

29. myristoyl-CoA:acetylCoA_C-myristoyltransferase (fwd) (ACACT7c_FWD)
   3-Oxohexadecanoyl-CoA + Coenzyme A → Acetyl-CoA + Tetradecanoyl-CoA (n-C14:0CoA)  (cytosol)
   Genes: GENE4067387

30. acetyl-CoA_C-acyltransferase_(C8:0) (fwd) (ACACT3c_FWD)
   Acetyl-CoA + Hexanoyl-CoA (n-C6:0CoA) → 3-Oxooctanoyl-CoA + Coenzyme A  (cytosol)
   Genes: GENE4067387

31. 3-hydroxyacyl-CoA_dehydrogenase_(C8:0) (fwd) (HACD3c_FWD)
   3-Oxooctanoyl-CoA + Nicotinamide adenine dinucleotide - reduced → (S)-3-Hydroxyoctanoyl-CoA + Nicotinamide adenine dinucleotide  (cytosol)
   Genes: GENE4066802

32. enoyl-CoA_hydratase_(C8:0) (fwd) (ECOAH3c_FWD)
   (S)-3-Hydroxyoctanoyl-CoA → H2O + trans-Oct-2-enoyl-CoA  (cytosol)
   Genes: GENE4064092

33. enoyl-CoA_hydratase_(C8:0) (rev) (ECOAH3c_REV)
   H2O + trans-Oct-2-enoyl-CoA → (S)-3-Hydroxyoctanoyl-CoA  (cytosol)
   Genes: GENE4064092

34. 3-hydroxyacyl-CoA_dehydrogenase_(C8:0) (rev) (HACD3c_REV)
   (S)-3-Hydroxyoctanoyl-CoA + Nicotinamide adenine dinucleotide → 3-Oxooctanoyl-CoA + Nicotinamide adenine dinucleotide - reduced  (cytosol)
   Genes: GENE4066802

35. acetyl-CoA_C-acyltransferase_(C8:0) (rev) (ACACT3c_REV)
   3-Oxooctanoyl-CoA + Coenzyme A → Acetyl-CoA + Hexanoyl-CoA (n-C6:0CoA)  (cytosol)
   Genes: GENE4067387

36. acetyl-CoA_C-acyltransferase_(C10:0) (fwd) (ACACT4c_FWD)
   Acetyl-CoA + Octanoyl-CoA (n-C8:0CoA) → 3-Oxodecanoyl-CoA + Coenzyme A  (cytosol)
   Genes: GENE4067387

37. 3-hydroxyacyl-CoA_dehydrogenase_(C10:0) (fwd) (HACD4c_FWD)
   3-Oxodecanoyl-CoA + Nicotinamide adenine dinucleotide - reduced → (S)-3-Hydroxydecanoyl-CoA + Nicotinamide adenine dinucleotide  (cytosol)
   Genes: GENE4066802

38. enoyl-CoA_hydratase_(C10:0) (fwd) (ECOAH4c_FWD)
   (S)-3-Hydroxydecanoyl-CoA → trans-Dec-2-enoyl-CoA + H2O  (cytosol)
   Genes: GENE4064092

39. enoyl-CoA_hydratase_(C10:0) (rev) (ECOAH4c_REV)
   trans-Dec-2-enoyl-CoA + H2O → (S)-3-Hydroxydecanoyl-CoA  (cytosol)
   Genes: GENE4064092

40. 3-hydroxyacyl-CoA_dehydrogenase_(C10:0) (rev) (HACD4c_REV)
   (S)-3-Hydroxydecanoyl-CoA + Nicotinamide adenine dinucleotide → 3-Oxodecanoyl-CoA + Nicotinamide adenine dinucleotide - reduced  (cytosol)
   Genes: GENE4066802

41. acetyl-CoA_C-acyltransferase_(C10:0) (rev) (ACACT4c_REV)
   3-Oxodecanoyl-CoA + Coenzyme A → Acetyl-CoA + Octanoyl-CoA (n-C8:0CoA)  (cytosol)
   Genes: GENE4067387

42. acetyl-CoA_C-acyltransferase_(C12:0) (fwd) (ACACT5c_FWD)
   Acetyl-CoA + Decanoyl-CoA (n-C10:0CoA) → 3-Oxododecanoyl-CoA + Coenzyme A  (cytosol)
   Genes: GENE4067387

43. 3-hydroxyacyl-CoA_dehydrogenase_(C12:0) (fwd) (HACD5_FWD)
   3-Oxododecanoyl-CoA + Nicotinamide adenine dinucleotide - reduced → (S)-3-Hydroxydodecanoyl-CoA + Nicotinamide adenine dinucleotide  (cytosol)
   Genes: GENE4066802 or GENE4068585 or NF

44. enoyl-CoA_hydratase_(C12:0) (fwd) (ECOAH5c_FWD)
   (S)-3-Hydroxydodecanoyl-CoA → trans-Dodec-2-enoyl-CoA + H2O  (cytosol)
   Genes: GENE4064092

45. enoyl-CoA_hydratase_(C12:0) (rev) (ECOAH5c_REV)
   trans-Dodec-2-enoyl-CoA + H2O → (S)-3-Hydroxydodecanoyl-CoA  (cytosol)
   Genes: GENE4064092

46. 3-hydroxyacyl-CoA_dehydrogenase_(C12:0) (rev) (HACD5_REV), EC 1.1.1.211, 1.1.1.35
   (S)-3-Hydroxydodecanoyl-CoA + Nicotinamide adenine dinucleotide → 3-Oxododecanoyl-CoA + Nicotinamide adenine dinucleotide - reduced  (cytosol)
   Genes: GENE4066802 or GENE4068585 or NF

47. acetyl-CoA_C-acyltransferase_(C12:0) (rev) (ACACT5c_REV)
   3-Oxododecanoyl-CoA + Coenzyme A → Acetyl-CoA + Decanoyl-CoA (n-C10:0CoA)  (cytosol)
   Genes: GENE4067387

48. ACOA100_TrC (rev) (ACOA100_TrC_REV)
   Decanoyl-CoA (n-C10:0CoA) [cytosol] → Decanoyl-CoA (n-C10:0CoA) [chloroplast]

49. ACOA100_TrC (fwd) (ACOA100_TrC_FWD)
   Decanoyl-CoA (n-C10:0CoA) [chloroplast] → Decanoyl-CoA (n-C10:0CoA) [cytosol]

50. ACOA80_TrC (rev) (ACOA80_TrC_REV)
   Octanoyl-CoA (n-C8:0CoA) [cytosol] → Octanoyl-CoA (n-C8:0CoA) [chloroplast]

51. ACOA80_TrC (fwd) (ACOA80_TrC_FWD)
   Octanoyl-CoA (n-C8:0CoA) [chloroplast] → Octanoyl-CoA (n-C8:0CoA) [cytosol]

52. hxcoa_TRANSFERASE1 (rev) (hxcoa_TRANSFERASE1_REV)
   Hexanoyl-CoA (n-C6:0CoA) [cytosol] → Hexanoyl-CoA (n-C6:0CoA) [chloroplast]

53. hxcoa_TRANSFERASE1 (fwd) (hxcoa_TRANSFERASE1_FWD)
   Hexanoyl-CoA (n-C6:0CoA) [chloroplast] → Hexanoyl-CoA (n-C6:0CoA) [cytosol]

54. tdcoa_TRANSFERASE1 (rev) (tdcoa_TRANSFERASE1_REV)
   Tetradecanoyl-CoA (n-C14:0CoA) [cytosol] → Tetradecanoyl-CoA (n-C14:0CoA) [chloroplast]

55. tdcoa_TRANSFERASE1 (fwd) (tdcoa_TRANSFERASE1_FWD)
   Tetradecanoyl-CoA (n-C14:0CoA) [chloroplast] → Tetradecanoyl-CoA (n-C14:0CoA) [cytosol]

56. but_transport_via_diffusion (rev) (butt_REV)
   Butyrate (n-C4:0) [cytosol] → Butyrate (n-C4:0) [extracellular space]

57. but_transport_via_diffusion (fwd) (butt_FWD)
   Butyrate (n-C4:0) [extracellular space] → Butyrate (n-C4:0) [cytosol]

58. btcoa_TRANSFERASE1 (rev) (btcoa_TRANSFERASE1_REV)
   Butanoyl-CoA [cytosol] → Butanoyl-CoA [chloroplast]

59. btcoa_TRANSFERASE1 (fwd) (btcoa_TRANSFERASE1_FWD)
   Butanoyl-CoA [chloroplast] → Butanoyl-CoA [cytosol]

60. Acetyl-CoA:acetyl-CoA_C-acetyltransferase (rev) (ACACT1_REV)
   2 Acetyl-CoA → Acetoacetyl-CoA + Coenzyme A  (peroxisome)
   Genes: GENE4067387

61. Acetyl-CoA:acetyl-CoA_C-acetyltransferase (fwd) (ACACT1_FWD)
   Acetoacetyl-CoA + Coenzyme A → 2 Acetyl-CoA  (peroxisome)
   Genes: GENE4067387

62. butanoyl-CoA:acetyl-CoA_C-butanoyltransferase (rev) (ACACT2_REV), EC 2.3.1.16, 2.3.1.9
   Acetyl-CoA + Butanoyl-CoA → 3-Oxohexanoyl-CoA + Coenzyme A  (peroxisome)
   Genes: GENE4067387 or GENE4067387

63. butanoyl-CoA:acetyl-CoA_C-butanoyltransferase (fwd) (ACACT2_FWD)
   3-Oxohexanoyl-CoA + Coenzyme A → Acetyl-CoA + Butanoyl-CoA  (peroxisome)
   Genes: GENE4067387 or GENE4067387

64. Hexanoyl-CoA:acetyl-CoA_C-acyltransferase (rev) (ACACT3_REV), EC 2.3.1.9
   Acetyl-CoA + Hexanoyl-CoA (n-C6:0CoA) → 3-Oxooctanoyl-CoA + Coenzyme A  (peroxisome)
   Genes: GENE4067387

65. Hexanoyl-CoA:acetyl-CoA_C-acyltransferase (fwd) (ACACT3_FWD)
   3-Oxooctanoyl-CoA + Coenzyme A → Acetyl-CoA + Hexanoyl-CoA (n-C6:0CoA)  (peroxisome)
   Genes: GENE4067387

66. Octanoyl-CoA:acetyl-CoA_C-acyltransferase (rev) (ACACT4_REV)
   Acetyl-CoA + Octanoyl-CoA (n-C8:0CoA) → 3-Oxodecanoyl-CoA + Coenzyme A  (peroxisome)
   Genes: GENE4067387

67. Octanoyl-CoA:acetyl-CoA_C-acyltransferase (fwd) (ACACT4_FWD)
   3-Oxodecanoyl-CoA + Coenzyme A → Acetyl-CoA + Octanoyl-CoA (n-C8:0CoA)  (peroxisome)
   Genes: GENE4067387

68. Decanoyl-CoA:acetyl-CoA_C-acyltransferase (rev) (ACACT5_REV)
   Acetyl-CoA + Decanoyl-CoA (n-C10:0CoA) → 3-Oxododecanoyl-CoA + Coenzyme A  (peroxisome)
   Genes: GENE4067387

69. Decanoyl-CoA:acetyl-CoA_C-acyltransferase (fwd) (ACACT5_FWD)
   3-Oxododecanoyl-CoA + Coenzyme A → Acetyl-CoA + Decanoyl-CoA (n-C10:0CoA)  (peroxisome)
   Genes: GENE4067387

70. Lauroyl-CoA:acetyl-CoA_C-acyltransferase (rev) (ACACT6_REV)
   Acetyl-CoA + Dodecanoyl-CoA (n-C12:0CoA) → 3-Oxotetradecanoyl-CoA + Coenzyme A  (peroxisome)
   Genes: GENE4067387

71. Lauroyl-CoA:acetyl-CoA_C-acyltransferase (fwd) (ACACT6_FWD)
   3-Oxotetradecanoyl-CoA + Coenzyme A → Acetyl-CoA + Dodecanoyl-CoA (n-C12:0CoA)  (peroxisome)
   Genes: GENE4067387

72. myristoyl-CoA:acetylCoA_C-myristoyltransferase (rev) (ACACT7_REV)
   Acetyl-CoA + Tetradecanoyl-CoA (n-C14:0CoA) → 3-Oxohexadecanoyl-CoA + Coenzyme A  (peroxisome)
   Genes: GENE4067387

73. myristoyl-CoA:acetylCoA_C-myristoyltransferase (fwd) (ACACT7_FWD)
   3-Oxohexadecanoyl-CoA + Coenzyme A → Acetyl-CoA + Tetradecanoyl-CoA (n-C14:0CoA)  (peroxisome)
   Genes: GENE4067387

74. Acetyl-CoA:glycine_C-acetyltransferase (fwd) (GLYATx_FWD)
   Acetyl-CoA + Glycine → L-2-Amino-3-oxobutanoic acid + Coenzyme A  (peroxisome)
   Genes: GENE4064613 or GENE4063680

75. Acetyl-CoA:glycine_C-acetyltransferase (rev) (GLYATx_REV), EC 2.3.1.29, 2.3.1.37
   L-2-Amino-3-oxobutanoic acid + Coenzyme A → Acetyl-CoA + Glycine  (peroxisome)
   Genes: GENE4064613 or GENE4063680

76. Amino_acid_transporter_(gly),_glyoxysomal (rev) (GLYtx_REV)
   Glycine [peroxisome] + H+ [peroxisome] → Glycine [cytosol] + H+ [cytosol]
   Genes: GENE4067293 or GENE4067440 or GENE4067293 or GENE4067440 or GENE4067293 or GENE4067440

77. biomass before the 2026-10-20 curation (kept closed) (Biomass_Niaz_native)
   0.657599 L-Alanine [cytosol] + 0.00534903 L-Arginine [cytosol] + 0.468659 L-Asparagine [cytosol] + 0.468659 L-Aspartate [cytosol] + 0.0925317 L-Cysteine [cytosol] + 0.200543 L-Glutamine [cytosol] + 0.593083 L-Glutamate [cytosol] + 0.573283 Glycine [cytosol] + 0.087767 L-Histidine [cytosol] + 0.210749 L-Isoleucine [cytosol] + 0.507489 L-Leucine [cytosol] + 0.296846 L-Lysine [cytosol] + 0.0851202 L-Methionine [cytosol] + 0.223124 L-Phenylalanine [cytosol] + 0.303961 L-Proline [cytosol] + 0.353087 L-Serine [cytosol] + 0.297923 L-Threonine [cytosol] + 0.0608594 L-Tryptophan [cytosol] + 0.168809 L-Tyrosine [cytosol] + 0.350768 L-Valine [cytosol] + 0.0344281 CTP [cytosol] + 0.0344281 GTP [cytosol] + 0.0404156 UTP [cytosol] + 0.00460326 dATP [cytosol] + 0.00392129 dCTP [cytosol] + 0.00392129 dGTP [cytosol] + 0.00460326 dTTP [cytosol] + 0.000441386 starch n=300 repeat units (80 repeat units amylose, 220 repeat units amylopectin, corresponds to maize starch) [chloroplast] + 0.372353 D-Mannose [cytosol] + 0.281781 D-Galactose [cytosol] + 0.0966106 D-Ribose [cytosol] + 0.053789 Chlorophyll a [thylakoid lumen] + 0.0176534 Chlorophyll b [thylakoid lumen] + 0.000621192 alpha-Carotene [chloroplast] + 0.000124238 Antheraxanthin [thylakoid lumen] + 0.00173934 beta-Carotene [thylakoid lumen] + 0.00080755 Loroxanthin [thylakoid lumen] + 0.00155298 Lutein [thylakoid lumen] + 0.000683311 Neoxanthin [thylakoid lumen] + 0.000434834 Violaxanthin [thylakoid lumen] + 0.000372715 Zeaxanthin [thylakoid lumen] + 0.000809996 12dgr160160 [chloroplast] + 0.00160383 1,2-Diacyl-sn-glycerol (1-hexadecanoyl,2-(9Z)-octadecenoyl, 16:0/18:1(9Z)) [chloroplast] + 0.010751 12dgr1601826Z9Z [chloroplast] + 0.000249774 12dgr1601829Z12Z [chloroplast] + 0.00239176 12dgr1601836Z9Z12Z [chloroplast] + 0.000793962 12dgr1601839Z12Z15Z [chloroplast] + 0.0032363 12dgr1616Z1839Z12Z15Z [chloroplast] + 0.0034258 12dgr1619Z1829Z12Z [chloroplast] + 0.00037345 12dgr1619Z1839Z12Z15Z [chloroplast] + 0.00138142 12dgr180160 [chloroplast] + 0.000232896 12dgr1801829Z12Z [cytosol] + 0.000488327 12dgr1819Z1829Z12Z [chloroplast] + 0.00122492 12dgr1829Z12Z1839Z12Z15Z [chloroplast] + 0.000475282 12dgr1839Z12Z15Z1839Z12Z15Z [chloroplast] + 0.00131364 crm160160 [endoplasmic reticulum] + 2.98045e-05 crm160180 [endoplasmic reticulum] + 0.00167897 crm170250(O) [endoplasmic reticulum] + 6.73992e-05 crm180240 [endoplasmic reticulum] + 0.000121567 crm180260 [endoplasmic reticulum] + 0.000140494 crm180260(O) [endoplasmic reticulum] + 0.000582588 crm200160 [endoplasmic reticulum] + 0.00013747 crm200220(O) [endoplasmic reticulum] + 4.60089e-05 crm2219Z1819Z(2O) [endoplasmic reticulum] + 0.000269231 1-monoacylglycerol (16:0) [cytosol] + 0.00023482 mag1829Z12Z [cytosol] + 0.000515716 mag1839Z12Z15Z [cytosol] + 0.000125029 mgdg160160 [chloroplast] + 0.000179647 mgdg1601626Z9Z [chloroplast] + 0.000264416 mgdg1601636Z9Z12Z [chloroplast] + 0.00138907 mgdg1601819Z [chloroplast] + 0.00388918 mgdg1601826Z9Z [chloroplast] + 2.7054e-05 mgdg1601829Z12Z [chloroplast] + 0.00174816 mgdg1601839Z12Z15Z [chloroplast] + 0.000338061 mgdg1619Z1829Z12Z [chloroplast] + 0.000386066 mgdg1619Z1839Z12Z15Z [chloroplast] + 0.000131396 mgdg1819Z1829Z12Z [chloroplast] + 6.50841e-05 mgdg1829Z12Z140 [chloroplast] + 0.00231255 mgdg1829Z12Z1626Z9Z [chloroplast] + 0.000559908 mgdg1829Z12Z1839Z12Z15Z [chloroplast] + 0.00672669 mgdg1836Z9Z12Z1636Z9Z12Z [chloroplast] + 0.00288029 mgdg1839Z12Z15Z1629Z12Z [chloroplast] + 5.23856e-05 mgdg1839Z12Z15Z1636Z9Z12Z [chloroplast] + 0.000628402 mgdg1839Z12Z15Z1839Z12Z15Z [chloroplast] + 4.85132e-05 mgdg2801426Z9Z [chloroplast] + 7.9898e-05 pail160160 [chloroplast] + 0.000563755 pail1601819Z [chloroplast] + 0.00715752 pail16018212Z15Z [chloroplast] + 0.000149892 pail1601823Z6Z [chloroplast] + 0.000172378 pail1601826Z9Z [chloroplast] + 0.000202811 pail1601829Z12Z [chloroplast] + 0.00123998 pail1601836Z9Z12Z [chloroplast] + 3.31709e-05 pail1601839Z12Z15Z [chloroplast] + 0.000746036 pail1619Z2246Z9Z12Z15Z [chloroplast] + 4.91413e-05 pail1802219Z [chloroplast] + 0.000325052 pail1819Z2219Z [chloroplast] + 1.79816e-05 pail1839Z12Z15Z1839Z12Z15Z [chloroplast] + 0.00104153 pail1839Z12Z15Z2219Z [chloroplast] + 0.000220663 pail1839Z12Z15Z2239Z12Z15Z [chloroplast] + 0.000498586 pail1839Z12Z15Z2249Z12Z15Z18Z [chloroplast] + 0.00227208 pail190100 [chloroplast] + 0.000950788 pail2201839Z12Z15Z [chloroplast] + 0.00146075 pail2219Z1829Z12Z [chloroplast] + 4.27383e-05 pchol1002239Z12Z15Z [cytosol] + 0.00123621 pchol10060 [cytosol] + 1.03468e-05 pchol1102229Z12Z [cytosol] + 6.39488e-06 pchol1201839Z12Z15Z [cytosol] + 2.65298e-05 pchol12060 [cytosol] + 0.000118475 pchol1219Z60 [cytosol] + 0.000356855 pchol1402046Z9Z12Z15Z [cytosol] + 0.000101194 pchol1402119Z [cytosol] + 0.000355528 pchol1419Z2119Z [cytosol] + 0.000152125 pchol1601619Z [cytosol] + 0.00215283 Phosphatidylcholine (16:0/18:1(9Z)) [cytosol] + 0.0112013 pchol1601826Z9Z [cytosol] + 7.4869e-06 pchol1601829Z12Z [cytosol] + 0.00494198 pchol1601836Z9Z12Z [cytosol] + 1.18501e-05 pchol17080 [cytosol] + 8.63594e-05 pchol1719Z160 [cytosol] + 0.00180337 pchol1719Z1719Z [cytosol] + 1.39942e-05 pchol1719Z1819Z [cytosol] + 0.000170693 pchol1719Z1829Z12Z [cytosol] + 9.53796e-05 pchol1719Z2039Z12Z15Z [cytosol] + 8.37426e-05 pchol180140 [cytosol] + 0.000117332 pchol1801426Z9Z [cytosol] + 0.00136878 pchol1801433Z6Z9Z [cytosol] + 0.000152055 pchol1801435Z8Z11Z [cytosol] + 9.20521e-06 pchol1801443Z6Z9Z12Z [cytosol] + 9.11018e-05 pchol1801819Z [cytosol] + 0.000618133 pchol1801829Z12Z [cytosol] + 0.00118763 pchol1801836Z9Z12Z [cytosol] + 0.000156971 pchol1801839Z12Z15Z [cytosol] + 3.62163e-05 pchol1802029Z12Z [cytosol] + 2.09703e-05 pchol1802053Z6Z9Z12Z15Z [cytosol] + 0.000821527 pchol18119Z1829Z12Z [cytosol] + 0.000461464 pchol1826Z9Z1826Z9Z [cytosol] + 0.00514771 pchol1829Z12Z1826Z9Z [cytosol] + 0.00261267 pchol1829Z12Z1829Z12Z [cytosol] + 0.00644471 pchol1839Z12Z15Z1829Z12Z [cytosol] + 0.00274547 pchol1839Z12Z15Z1839Z12Z15Z [cytosol] + 1.34803e-06 pchol1846Z9Z12Z15Z1819Z [cytosol] + 1.9506e-06 pchol2001426Z9Z [cytosol] + 2.47324e-05 pchol2001436Z9Z12Z [cytosol] + 4.9713e-05 pchol2019Z130 [cytosol] + 7.61973e-06 pchol2119Z1023Z6Z [cytosol] + 0.000340637 pchol2119Z1119Z [cytosol] + 2.1048e-05 pchol2119Z1216Z [cytosol] + 0.0001486 pchol2119Z1219Z [cytosol] + 0.000121099 pchol2119Z1226Z9Z [cytosol] + 0.00907627 pchol2226Z9Z1433Z6Z9Z [cytosol] + 0.00094448 pchol2229Z12Z1433Z6Z9Z [cytosol] + 0.000105914 pchol2401433Z6Z9Z [cytosol] + 0.00054496 pchol2419Z1216Z [cytosol] + 0.000129458 pchol2419Z1219Z [cytosol] + 7.65504e-05 pchol2419Z1433Z6Z9Z [cytosol] + 2.59694e-05 pchol2426Z9Z1433Z6Z9Z [cytosol] + 7.30976e-05 pchol2501233Z6Z9Z [cytosol] + 0.00141366 pchol2619Z80 [cytosol] + 2.65503e-05 pchol2701133Z6Z9Z [cytosol] + 0.00188778 pchol813Z1023Z6Z [cytosol] + 0.00510496 pchol816Z1016Z [cytosol] + 0.00140621 pchol816Z1019Z [cytosol] + 0.000283647 pchol816Z1023Z6Z [cytosol] + 0.000360077 pchol819Z100 [cytosol] + 5.90274e-06 pe1201119Z [chloroplast] + 0.000114612 pe1502256Z9Z12Z15Z18Z [chloroplast] + 7.93892e-05 pe1601819Z [chloroplast] + 6.86333e-05 pe1601829Z12Z [chloroplast] + 0.00178493 pe1702256Z9Z12Z15Z18Z [chloroplast] + 0.000171925 phosphatidylethanolamine (18:0/18:1(9Z)) [cytosol] + 0.000305084 phosphatidylethanolamine (18:0/18:2(9Z,12Z)) [cytosol] + 7.38771e-05 phosphatidylethanolamine (18:1(11Z)/18:1(9Z)) [cytosol] + 0.000476862 pe1919Z2039Z12Z15Z [chloroplast] + 0.000128869 pe200200 [chloroplast] + 6.64424e-05 pe2039Z12Z15Z2056Z9Z12Z15Z18Z [chloroplast] + 2.5199e-05 pe2046Z9Z12Z15Z2056Z9Z12Z15Z18Z [chloroplast] + 0.00012561 pe2056Z9Z12Z15Z18Z210 [chloroplast] + 0.000621183 pe2301436Z9Z12Z [chloroplast] + 0.000153667 pe2419Z1126Z9Z [chloroplast] + 0.000128961 pe2719Z1219Z [chloroplast] + 9.04238e-05 pg100220 [chloroplast] + 3.32498e-05 pg1002419Z [chloroplast] + 7.19747e-05 pg1202236Z9Z12Z [chloroplast] + 0.000129163 pg1202239Z12Z15Z [chloroplast] + 0.00198098 pg160160 [chloroplast] + 0.00116689 pg1601619Z [chloroplast] + 0.000677498 pg1601819Z [chloroplast] + 0.000486225 pg1601829Z12Z [chloroplast] + 8.56856e-05 pg16018312Z15Z18Z [chloroplast] + 4.74265e-05 pg16112Z1839Z12Z15Z [chloroplast] + 0.000111826 pg1616Z1839Z12Z15Z [chloroplast] + 0.000603788 pg1619Z1819Z [chloroplast] + 0.00264577 pg1619Z1829Z12Z [chloroplast] + 0.00200903 pg1619Z1839Z12Z15Z [chloroplast] + 7.90197e-05 pg1719Z1716Z [chloroplast] + 4.33585e-05 pg1719Z1719Z [chloroplast] + 0.00115502 pg1719Z1829Z12Z [chloroplast] + 0.00010087 pg1801413Z [chloroplast] + 0.000174665 pg1801416Z [chloroplast] + 6.7608e-05 pg1801419Z [chloroplast] + 6.62597e-05 pg180160 [chloroplast] + 6.82325e-05 pg1839Z12Z15Z1829Z12Z [chloroplast] + 9.39443e-05 pg1839Z12Z15Z1839Z12Z15Z [chloroplast] + 0.00026532 Triacylglycerol (11:0/11:0/24:1(9Z)) [chloroplast] + 3.22824e-05 Triacylglycerol (11:0/11:2(3Z,6Z)/12:0) [chloroplast] + 5.24071e-05 Triacylglycerol (11:0/11:2(6Z,9Z)/12:0) [chloroplast] + 4.69264e-05 Triacylglycerol (11:0/6:0/10:2(3Z,6Z)) [chloroplast] + 0.00140567 Triacylglycerol (11:0/6:0/6:0) [chloroplast] + 0.000674858 Triacylglycerol (12:0/11:2(3Z,6Z)/11:2(3Z,6Z)) [chloroplast] + 0.000673579 Triacylglycerol (12:0/11:2(6Z,9Z)/11:2(6Z,9Z)) [chloroplast] + 6.8254e-05 Triacylglycerol (12:0/6:0/14:3(3Z,6Z,9Z)) [chloroplast] + 5.86307e-05 Triacylglycerol (12:0/6:0/16:0) [chloroplast] + 5.33557e-05 Triacylglycerol (12:0/6:0/18:0) [chloroplast] + 4.34217e-05 Triacylglycerol (12:0/9:0/11:1(9Z)) [chloroplast] + 5.15546e-05 Triacylglycerol (12:1(3Z)/11:0/11:2(3Z,6Z)) [chloroplast] + 7.11939e-05 Triacylglycerol (12:1(6Z)/11:0/11:2(3Z,6Z)) [chloroplast] + 0.00233647 Triacylglycerol (12:1(6Z)/11:0/11:2(6Z,9Z)) [chloroplast] + 0.0013239 Triacylglycerol (12:1(6Z)/11:2(3Z,6Z)/11:2(3Z,6Z)) [chloroplast] + 6.88384e-05 Triacylglycerol (12:1(6Z)/12:2(3Z,6Z)/12:2(3Z,6Z)) [chloroplast] + 0.000412877 Triacylglycerol (12:1(6Z)/12:2(3Z,6Z)/14:3(6Z,9Z,12Z)) [chloroplast] + 0.00240441 Triacylglycerol (12:1(9Z)/8:0/14:2(6Z,9Z)) [chloroplast] + 8.8762e-05 Triacylglycerol (12:1(9Z)/9:0/11:1(3Z,6Z)) [chloroplast] + 0.00053169 Triacylglycerol (14:0/10:0/12:3(3Z,6Z,9Z)) [chloroplast] + 0.000155186 Triacylglycerol (14:1(9Z)/10:0/11:3(3Z,6Z,9Z)) [chloroplast] + 0.0020387 Triacylglycerol (14:1(9Z)/11:0/11:3(3Z,6Z,9Z)) [chloroplast] + 0.000135181 Triacylglycerol (14:1(9Z)/11:1(6Z)/11:2(3Z,6Z)) [chloroplast] + 0.00847975 Triacylglycerol (14:1(9Z)/11:2(3Z,6Z)/11:2(3Z,6Z)) [chloroplast] + 6.20835e-05 Triacylglycerol (14:1(9Z)/12:2(3Z,6Z)/12:2(3Z,6Z)) [chloroplast] + 0.00499719 Triacylglycerol (14:1(9Z)/9:0/11:2(3Z,6Z)) [chloroplast] + 6.69913e-05 Triacylglycerol (14:1(9Z)/9:0/9:0) [chloroplast] + 2.7609e-05 Triacylglycerol (15:0/10:1(6Z)/11:2(3Z,6Z)) [chloroplast] + 0.000624789 Triacylglycerol (15:0/11:1(6Z)/24:0) [chloroplast] + 2.8652e-05 Triacylglycerol (15:0/11:2(3Z,6Z)/12:2(6Z,9Z) [chloroplast] + 3.18673e-05 Triacylglycerol (16:0/10:0/24:2(9Z,12Z)) [chloroplast] + 0.00311932 Triacylglycerol (16:0/11:1(9Z)/11:2(3Z,6Z)) [chloroplast] + 0.000198453 Triacylglycerol (16:0/16:0/16:0) [chloroplast] + 0.00251711 Triacylglycerol (16:0/16:0/18:2(9Z,12Z)) [chloroplast] + 0.00124596 Triacylglycerol (16:0/16:0/18:3(6Z,9Z,12Z)) [chloroplast] + 0.000305758 Triacylglycerol (16:0/16:0/22:5(6Z,9Z,12Z,15Z,18Z)) [chloroplast] + 0.000561757 Triacylglycerol (16:0/18:3(6Z9Z12Z)/18:3(6Z9Z12Z)) [chloroplast] + 6.39172e-05 Triacylglycerol (16:0/6:0/11:2(3Z6Z)) [chloroplast] + 0.000140799 Triacylglycerol (16:0/6:0/23:0) [chloroplast] + 7.55658e-05 Triacylglycerol (16:0/9:0/11:2(3Z6Z)) [chloroplast] + 8.98259e-05 Triacylglycerol (16:1(9Z)/11:2(3Z6Z)/19:0)) [chloroplast] + 8.58291e-05 Triacylglycerol (16:1(9Z)/11:2(3Z6Z)/22:0)) [chloroplast] + 0.000985347 Triacylglycerol (16:1(9Z)/16:1(9Z)/20:4(6Z9Z12Z15Z)) [chloroplast] + 0.000103778 Triacylglycerol (16:2(6Z9Z)/11:2(3Z6Z)/18:1(9Z)) [chloroplast] + 0.00026075 Triacylglycerol (17:0/14:1(9Z)/17:0) [chloroplast] + 7.61728e-05 Triacylglycerol (17:0/6:0/11:2(3Z6Z)) [chloroplast] + 3.97643e-05 Triacylglycerol (18:0/11:2(3Z6Z)/15:0) [chloroplast] + 0.000134769 Triacylglycerol (18:0/11:2(3Z6Z)/22:1(9Z)) [chloroplast] + 0.000146635 Triacylglycerol (18:0/11:2(6Z9Z)/22:1(9Z)) [chloroplast] + 0.000222976 Triacylglycerol (18:0/14:3(3Z6Z9Z)/22:4(6Z9Z12Z15Z)) [chloroplast] + 0.000367083 Triacylglycerol (18:0/16:0/16:0) [chloroplast] + 0.000300765 Triacylglycerol (18:0/16:0/18:0) [chloroplast] + 0.000117934 Triacylglycerol (18:1(9Z)/11:1(6Z)/18:1(9Z)) [chloroplast] + 2.73928e-05 Triacylglycerol (18:1(9Z)/11:2(3Z6Z)/11:2(3Z6Z)) [chloroplast] + 1.27609e-05 Triacylglycerol (18:2(9Z,12Z)/11:2(3Z6Z)/11:2(3Z6Z)) [chloroplast] + 0.000788936 Triacylglycerol (18:2(9Z,12Z)/13:0/21:1(9Z)) [chloroplast] + 7.3757e-05 Triacylglycerol (18:3(9Z12Z15Z)/11:2(3Z6Z)/22:3(9Z,12Z,15Z)) [chloroplast] + 2.83342e-05 Triacylglycerol (18:3(9Z12Z15Z)/6:0/11:2(3Z6Z)) [chloroplast] + 0.000104037 Triacylglycerol (18:3(9Z12Z15Z)/8:0/11:2(3Z6Z)) [chloroplast] + 0.000117151 Triacylglycerol (18:4(6Z,9Z,12Z,15Z)/11:2(3Z6Z)/24:0) [chloroplast] + 0.000804504 Triacylglycerol (19:0/11:2(3Z6Z)/22:6(3Z6Z9Z12Z15Z18Z) [chloroplast] + 0.000105933 Triacylglycerol (19:1(9Z)/11:2(3Z6Z)/20:5(3Z6Z9Z12Z15Z)) [chloroplast] + 9.37782e-05 Triacylglycerol (19:1(9Z)/12:0/21:1(9Z)) [chloroplast] + 3.91665e-05 Triacylglycerol (19:1(9Z)/12:2(6Z9Z)/20:2(9Z,12Z)) [chloroplast] + 0.000123352 Triacylglycerol (20:0/11:2(3Z6Z)/17:1(9Z)) [chloroplast] + 4.69117e-05 Triacylglycerol (20:3(9Z12Z15Z)/11:1(9Z)/22:6(3Z6Z9Z12Z15Z18Z)) [chloroplast] + 7.21581e-05 Triacylglycerol (20:3(9Z12Z15Z)/11:2(3Z6Z)/22:6(3Z6Z9Z12Z15Z18Z)) [chloroplast] + 2.58501e-05 Triacylglycerol (20:3(9Z12Z15Z)/11:2(3Z6Z)/23:1(9Z)) [chloroplast] + 0.00108102 Triacylglycerol (20:4(6Z9Z12Z15Z)/11:2(3Z6Z)/23:1(9Z)) [chloroplast] + 4.65334e-05 Triacylglycerol (20:4(6Z9Z12Z15Z)/13:0/20:2(9Z,12Z)) [chloroplast] + 3.20709e-05 Triacylglycerol (20:5(3Z6Z9Z12Z15Z)/11:2(3Z6Z)/22:1(9Z)) [chloroplast] + 0.000957045 Triacylglycerol (20:5(3Z6Z9Z12Z15Z)/11:2(3Z6Z)/23:1(9Z)) [chloroplast] + 4.26035e-05 Triacylglycerol (21:0/12:1(9Z)/12:1(9Z)) [chloroplast] + 0.000239661 Triacylglycerol (22:3(6Z9Z12Z)/11:2(3Z6Z)/21:1(9Z)) [chloroplast] + 0.000139563 Triacylglycerol (22:5(6Z9Z12Z15Z18Z)/11:2(3Z6Z)/21:1(9Z)) [chloroplast] + 0.000131694 Triacylglycerol (23:0/12:1(9Z)/21:1(9Z)) [chloroplast] + 6.48324e-05 Triacylglycerol (24:0/11:2(3Z6Z)/11:2(3Z6Z)) [chloroplast] + 0.000110462 Triacylglycerol (24:2(9Z12Z)/11:2(3Z6Z)/14:1(9Z)) [chloroplast] + 3.70238e-06 Triacylglycerol (25:0/10:1(6Z)/15:0) [chloroplast] + 8.80381e-05 Triacylglycerol (25:0/10:1(6Z)/17:0) [chloroplast] + 0.000103873 Triacylglycerol (25:0/11:2(3Z6Z)/11:2(3Z6Z)) [chloroplast] + 5.87315e-05 Triacylglycerol (25:0/11:2(3Z6Z)/12:3(3Z6Z9Z)) [chloroplast] + 3.53991e-05 Triacylglycerol (25:1(9Z)/10:2(3Z6Z)/11:2(3Z6Z)) [chloroplast] + 3.38798e-05 Triacylglycerol (25:1(9Z)/11:2(3Z6Z)/12:1(9Z)) [chloroplast] + 5.07754e-05 Triacylglycerol (26:0/14:2(6Z9Z)/14:3(3Z6Z9Z)) [chloroplast] + 5.94839e-05 Triacylglycerol (26:0/8:0/9:0) [chloroplast] + 3.40948e-05 Triacylglycerol (26:1(9Z)/11:1(9Z)/11:2(3Z6Z)) [chloroplast] + 0.000115178 Triacylglycerol (26:1(9Z)/11:2(3Z6Z)/11:2(3Z6Z)) [chloroplast] + 0.000170691 Triacylglycerol (27:0/11:2(3Z6Z)/11:2(3Z6Z)) [chloroplast] + 6.62726e-05 Triacylglycerol (27:1(9Z)/6:0/11:0) [chloroplast] + 3.14076e-05 Triacylglycerol (28:0/11:0/14:2(6Z9Z)) [chloroplast] + 0.000251196 Triacylglycerol (28:0/12:2(3Z6Z)/12:2(3Z6Z)) [chloroplast] + 0.00101757 Triacylglycerol (28:0/12:2(3Z6Z)/12:2(6Z9Z)) [chloroplast] + 0.00113358 Triacylglycerol (28:0/12:2(6Z9Z)/12:2(6Z9Z)) [chloroplast] + 0.000761264 Triacylglycerol (28:1(12Z)/11:2(3Z6Z)/11:2(3Z6Z)) [chloroplast] + 3.0992e-05 Triacylglycerol (28:1(9Z)/10:0/11:2(3Z6Z)) [chloroplast] + 0.000916477 Triacylglycerol (28:1(9Z)/11:2(3Z6Z)/11:2(3Z6Z)) [chloroplast] + 0.000119984 Triacylglycerol (28:1(9Z)/11:2(3Z6Z)/14:1(9Z)) [chloroplast] + 7.23095e-05 Triacylglycerol (28:1(9Z)/11:2(3Z6Z)/15:0) [chloroplast] + 0.00140006 Triacylglycerol (28:1(9Z)/12:1(6Z)/11:3(3Z6Z9Z)) [chloroplast] + 7.78482e-05 Triacylglycerol (29:0/10:1(6Z)/11:2(3Z6Z)) [chloroplast] + 0.0005257 Triacylglycerol (29:0/10:2(3Z6Z)/11:2(3Z6Z)) [chloroplast] + 6.82672e-05 Triacylglycerol (29:0/11:2(3Z6Z)/11:2(3Z6Z)) [chloroplast] + 7.13464e-05 Triacylglycerol (29:0/11:2(3Z6Z)/11:2(6Z9Z)) [chloroplast] + 0.000169512 Triacylglycerol (29:0/11:2(3Z6Z)/11:3(3Z6Z9Z)) [chloroplast] + 0.000212443 Triacylglycerol (29:0/11:2(3Z6Z)/12:1(9Z)) [chloroplast] + 0.0019089 Triacylglycerol (29:0/11:2(3Z6Z)/12:3(3Z6Z9Z)) [chloroplast] + 0.000108 Triacylglycerol (29:0/11:2(3Z6Z)/14:0) [chloroplast] + 0.000167754 Triacylglycerol (29:0/11:2(3Z6Z)/14:1(6Z)) [chloroplast] + 0.000200388 Triacylglycerol (29:0/11:2(3Z6Z)/14:1(9Z)) [chloroplast] + 7.95312e-05 Triacylglycerol (29:0/11:2(3Z6Z)/14:2(6Z9Z)) [chloroplast] + 8.53055e-05 Triacylglycerol (29:0/11:2(3Z6Z)/14:3(3Z6Z9Z)) [chloroplast] + 0.00040554 Triacylglycerol (29:0/8:0/11:2(3Z6Z)) [chloroplast] + 3.60944e-05 Triacylglycerol (30:0/11:2(3Z6Z)/11:2(3Z6Z)) [chloroplast] + 6.53477e-07 Triacylglycerol (30:0/11:2(3Z6Z)/11:2(6Z9Z)) [chloroplast] + 0.000281463 Triacylglycerol (30:0/12:2(6Z9Z)/12:2(6Z9Z)) [chloroplast] + 6.39899e-05 Triacylglycerol (30:1(9Z)/12:2(6Z9Z)/12:2(6Z9Z)) [chloroplast] + 7.3095e-05 Triacylglycerol (4:0/10:0/11:1(9Z)) [chloroplast] + 0.00113956 Triacylglycerol (4:0/10:0/11:2(3Z6Z)) [chloroplast] + 0.0103567 Triacylglycerol (4:0/10:0/11:3(3Z6Z9Z)) [chloroplast] + 7.62988e-06 Triacylglycerol (4:0/10:1(6Z)/11:1(6Z)) [chloroplast] + 0.000253247 Triacylglycerol (4:0/10:1(9Z)/11:2(3Z6Z)) [chloroplast] + 7.99362e-05 Triacylglycerol (4:0/10:1(9Z)/22:4(6Z9Z12Z15Z)) [chloroplast] + 1.37197e-05 Triacylglycerol (4:0/11:2(3Z6Z)/12:0) [chloroplast] + 3.56606e-05 Triacylglycerol (4:0/11:2(3Z6Z)/12:1(9Z)) [chloroplast] + 0.00143865 Triacylglycerol (4:0/11:2(3Z6Z)/12:3(3Z6Z9Z)) [chloroplast] + 7.37138e-05 Triacylglycerol (4:0/11:2(3Z6Z)/21:0) [chloroplast] + 7.64685e-05 Triacylglycerol (4:0/11:2(3Z6Z)/21:1(12Z)) [chloroplast] + 2.73109e-05 Triacylglycerol (4:0/11:2(3Z6Z)/21:1(9Z)) [chloroplast] + 0.000282731 Triacylglycerol (4:0/15:0/15:0) [chloroplast] + 0.000124971 Triacylglycerol (4:0/20:0/21:19Z) [chloroplast] + 0.000154953 Triacylglycerol (4:0/20:29Z12Z/22:0) [chloroplast] + 0.000265615 Triacylglycerol (4:0/20:36Z9Z12Z/24:0) [chloroplast] + 0.000251735 Triacylglycerol (4:0/22:19Z/23:19Z) [chloroplast] + 0.000208724 Triacylglycerol (4:0/22:56Z9Z12Z15Z18Z/24:19Z) [chloroplast] + 0.00026751 Triacylglycerol (4:0/23:0/23:19Z) [chloroplast] + 0.000274835 Triacylglycerol (4:0/24:19Z/24:19Z) [chloroplast] + 0.00061536 Triacylglycerol (4:0/8:0/11:23Z6Z) [chloroplast] + 0.00192664 Triacylglycerol (4:0/8:0/11:33Z6Z9Z) [chloroplast] + 0.000203004 Triacylglycerol (4:0/9:0/10:16Z) [chloroplast] + 0.000103035 Triacylglycerol (4:0/9:0/11:23Z6Z) [chloroplast] + 2.82512e-05 Triacylglycerol (6:0/10:0/18:29Z12Z) [chloroplast] + 4.65883e-05 Triacylglycerol (6:0/8:0/11:23Z6Z) [chloroplast] + 4.45905e-05 Triacylglycerol (8:0/10:0/18:29Z12Z) [chloroplast] + 8.14002e-05 Triacylglycerol (8:0/11:23Z6Z/24:0) [chloroplast] + 4.77106e-05 Triacylglycerol (8:0/12:23Z6Z/14:19Z) [chloroplast] + 1.56612e-05 Triacylglycerol (9:0/11:23Z6Z/11:23Z6Z) [chloroplast] + 3.36354e-06 Triacylglycerol (9:0/14:33Z6Z9Z/14:33Z6Z9Z) [chloroplast] + 0.000223928 tetradecanoate (n-C14:0) [chloroplast] + 0.000223928 omega hydroxy tetradecanoate (n-C14:0) [chloroplast] + 39.2727 ATP [cytosol] + 29.89 H2O [cytosol] → 39.24 ADP [cytosol] + 39.24 H+ [cytosol] + 39.24 Phosphate [cytosol] Closed in the default model.